# De Novo Triacylglycerol Biosynthesis TG(i-21:0/i-22:0/a-25:0) (SMP0041538, PW042442)

Organism: Homo sapiens
Category: Metabolic

## Summary
A triglyceride (TG, triacylglycerol, TAG, or triacylglyceride) is an ester derived from glycerol and three fatty acids. Triglycerides are the main constituents of body fat in humans and other animals, as well as vegetable fat. They are also present in the blood to enable the bidirectional transference of adipose fat and blood glucose from the liver, and are a major component of human skin oils. (Wikipedia) De novo biosynthesis of triglycerides is also known as the phosphatidic acid pathway, and it is mainly associated with the liver and adipose tissue. All membrane-localized enzymes are coloured dark green in the image. First, dihydroxyacetone phosphate (or glycerone phosphate) from glycolysis is used by the cytosolic enzyme glycerol-3-phosphate dehydrogenase [NAD(+)] to synthesize sn-glycerol 3-phosphate. Second, the mitochondrial outer membrane enzyme glycerol-3-phosphate acyltransferase esterifies an acyl-group to the sn-1 position of sn-glycerol 3-phosphate to form 1-acyl-sn-glycerol 3-phosphate (lysophosphatidic acid or LPA). The next three steps are localized to the endoplasmic reticulum membrane. The enzyme 1-acyl-sn-glycerol-3-phosphate acyltransferase converts LPA into phosphatidic acid (1,2-diacyl-sn-glycerol 3-phosphate) by esterifying an acyl-group to the sn-2 position of the glycerol backbone. Next, magnesium-dependent phosphatidate phosphatase catalyzes the conversion of phosphatidic acid into diacylglycerol. Last, the enzyme diacylglycerol O-acyltransferase synthesizes triacylglycerol from diacylglycerol and a fatty acyl-CoA.

## Reactions and transport
1. NADH + Dihydroxyacetone phosphate + Hydrogen Ion => NAD + Glycerol 3-phosphate; enzyme: Glycerol-3-phosphate dehydrogenase [NAD(+)], cytoplasmic (GPD1)
2. Isoheneicosanoyl-CoA + Glycerol 3-phosphate => Coenzyme A + LPA(i-21:0/0:0); enzyme: Glycerol-3-phosphate acyltransferase 1, mitochondrial (GPAM)
3. LPA(i-21:0/0:0) + Isodocosanoyl-CoA => Coenzyme A + PA(i-21:0/i-22:0); enzyme: 1-acyl-sn-glycerol-3-phosphate acyltransferase alpha (AGPAT1)
4. Water + PA(i-21:0/i-22:0) => DG(i-21:0/i-22:0/0:0) + Phosphate; enzyme: Phosphatidate phosphatase LPIN1 (LPIN1)
5. DG(i-21:0/i-22:0/0:0) + Anteisopentacosanoyl-CoA => Coenzyme A + TG(i-21:0/i-22:0/a-25:0); enzyme: Diacylglycerol O-acyltransferase 1 (DGAT1)

## Linked pathways
Glycolysis via Dihydroxyacetone phosphate

## Proteins
Glycerol-3-phosphate acyltransferase 1, mitochondrial (GPAM, Q9HCL2); Glycerol-3-phosphate dehydrogenase [NAD(+)], cytoplasmic (GPD1, P21695); 1-acyl-sn-glycerol-3-phosphate acyltransferase alpha (AGPAT1, Q99943); Diacylglycerol O-acyltransferase 1 (DGAT1, O75907); Phosphatidate phosphatase LPIN1 (LPIN1, Q14693)

## Metabolites
Anteisopentacosanoyl-CoA; Coenzyme A; DG(i-21:0/i-22:0/0:0); Dihydroxyacetone phosphate; Glycerol 3-phosphate; Hydrogen Ion; Isodocosanoyl-CoA; Isoheneicosanoyl-CoA; LPA(i-21:0/0:0); NAD; NADH; PA(i-21:0/i-22:0); Phosphate; TG(i-21:0/i-22:0/a-25:0); Water

## References
PMID 18238778, PMID 21873652, PMID 16214399, PMID 8944226, PMID 24549054, PMID 7772607, PMID 14702039, PMID 17974005